Path2Models BMID000000140851: Arachidonic acid metabolism
Organism: Bacillus amyloliquefaciens (strain FZB42)
3 reactions and 3 genes.
The model assigns no subsystems; reactions are grouped by the KEGG pathway of their KEGG reaction, so a group may be only a fragment of its pathway. Arrows are two-way because the pipeline did not curate directions.

reaction | equation | compartment | EC | gene rule | PMID
Glutathione: 15-HPETE oxidoreductase | 15(S)-HPETE(1-) + 2 glutathione <=> glutathione disulfide(2-) + H2O + 15(S)-HETE(1-) | intracellular | 1.11.1.9 | RBAM_RS10095 | -
Glutathione: 5-HPETE oxidoreductase | 2 glutathione + 5(S)-HPTE <=> glutathione disulfide(2-) + H2O + 5-hydroxy-6E,8Z,11Z,14Z-icosatetraenoate | intracellular | 1.11.1.9 | RBAM_RS10095 | -
(5-Glutamyl)-peptide:amino-acid 5-glutamyltransferase | H(+) + an L-amino acid + leukotriene C4 <=> 5-L-glutamyl amino acid + leukotriene D4 | intracellular | 2.3.2.2 | ggt or ggt or MetaCyc_GCM4_1852_MONOMER | -